Thiamine metabolism in Bacillus thuringiensis serovar pakistani str T13001
Subsystem of AGORA2 Bacillus thuringiensis serovar pakistani str T13001, a genome-scale metabolic model of Bacillus thuringiensis serovar pakistani str T13001, version 2.01. It holds 15 reactions and 18 genes.

reaction | equation | compartment | EC | gene rule | PMID
AHMMPS: 4-amino-5-hydroxymethyl-2-methylpyrimidine synthetase | 5-amino-1-(5-phospho-D-ribosyl)imidazole + Water → 4-Amino-5-hydroxymethyl-2-methylpyrimidine + glycolaldehyde + 0.5 O2 + hydrogenphosphate | cytosol | - | BTHUR0005_RS25000 | -
HMPK1: hydroxymethylpyrimidine kinase (ATP) | 4-Amino-5-hydroxymethyl-2-methylpyrimidine + ATP → 4-Amino-2-methyl-5-phosphomethylpyrimidine + ADP + proton | cytosol | 2.7.1.49 | BTHUR0005_RS03905 | -
PMPK: phosphomethylpyrimidine kinase | 4-Amino-2-methyl-5-phosphomethylpyrimidine + ATP → 2-Methyl-4-amino-5-hydroxymethylpyrimidine diphosphate + ADP | cytosol | 2.7.4.7 | 527027.3.3439_18.peg | -
TMPPP: thiamine-phosphate diphosphorylase | 2-Methyl-4-amino-5-hydroxymethylpyrimidine diphosphate + 4-Methyl-5-(2-phosphoethyl)-thiazole + proton → Diphosphate + Thiamin monophosphate | cytosol | 2.5.1.3 | BTHUR0005_RS01865 | -
TMPPP_1: Thiamine-phosphate diphosphorylase | 2-Methyl-4-amino-5-hydroxymethylpyrimidine diphosphate + 4-Methyl-5-[2-(phosphonooxy)ethyl]-1,3-thiazole-2-carboxylate + 2 proton ⇌ Carbon dioxide + Diphosphate + Thiamin monophosphate | cytosol | - | 527027.3.1103_5.peg | -
AMPMS2: 4-amino-2-methyl-5-phosphomethylpyrimidine synthetase | 5-amino-1-(5-phospho-D-ribosyl)imidazole + Water + Nicotinamide adenine dinucleotide → 4-Amino-2-methyl-5-phosphomethylpyrimidine + 2 Formate + 3 proton + Nicotinamide adenine dinucleotide - reduced | cytosol | - | - | -
AMPMS3: 4-amino-2-methyl-5-phosphomethylpyrimidine synthetase | 5-amino-1-(5-phospho-D-ribosyl)imidazole + S-Adenosyl-L-methionine → 4-Amino-2-methyl-5-phosphomethylpyrimidine + carbon monoxide + 5-Deoxyadenosine + Formate + 2 proton + L-methionine | cytosol | - | 527027.3.2546_16.peg | -
GLYO: Glycine oxidase | Glycine + O2 → Hydrogen peroxide + Iminoglycine | cytosol | 1.4.3.19 | 527027.3.3443.peg | -
DXYTST: Thiazole synthase | 1-deoxy-D-xylulose 5-phosphate + Iminoglycine + Thiocarboxy-[ThiS protein] ⇌ 2-[(2R,5Z)-2-Carboxy-4-methylthiazol-5(2H)-ylidene]ethyl phosphate + 2 Water + proton + [ThiS protein] | cytosol | - | 527027.3.3441.peg | -
GLYO1: Glycine oxidase | Glycine + Water + O2 → glyoxylate + Hydrogen peroxide + Ammonium | cytosol | 1.4.3.19, 1.4.3.3 | BTHUR0005_RS03925 | -
THII: tRNA uracil 4-sulfurtransferase | Adenylyl-[ThiS protein] + S-sulfanylcysteine-[IscS protein] + Nicotinamide adenine dinucleotide phosphate - reduced ⇌ AMP + HS-[IscS protein] + Nicotinamide adenine dinucleotide phosphate + Thiocarboxy-[ThiS protein] | cytosol | - | 527027.3.1946_21.peg | -
THZPSN: thiazole phosphate synthesis | ATP + L-cysteine + 1-deoxy-D-xylulose 5-phosphate + L-tyrosine → 4-Hydroxy-benzyl alcohol + 4-Methyl-5-(2-phosphoethyl)-thiazole + L-alanine + AMP + Carbon dioxide + Water + proton + Diphosphate | cytosol | - | BTHUR0005_RS03920 and unknown gene and BTHUR0005_RS03910 and unknown gene and BTHUR0005_RS03915 and (BTHUR0005_RS20965 or BTHUR0005_RS21515) | -
TMDPK: Thiamin Pyrophosphokinase (Ec 2.7.6.2) | ATP + Thiamin → AMP + proton + Thiamine diphosphate | cytosol | 2.7.6.2 | BTHUR0005_RS18105 | -
TMN: thiaminase | Water + Thiamin → 4-Amino-5-hydroxymethyl-2-methylpyrimidine + 4-Methyl-5-(2-hydroxyethyl)-thiazole + proton | cytosol | 3.5.99.2 | BTHUR0005_RS27230 | -
HETZK: hydroxyethylthiazole kinase | 4-Methyl-5-(2-hydroxyethyl)-thiazole + ATP → 4-Methyl-5-(2-phosphoethyl)-thiazole + ADP + proton | cytosol | 2.7.1.50 | BTHUR0005_RS01870 | -

Genes: BTHUR0005_RS25000, 527027.3.2546_16.peg, 527027.3.3441.peg, 527027.3.3443.peg, BTHUR0005_RS03925, BTHUR0005_RS01870, BTHUR0005_RS03905, 527027.3.3439_18.peg, 527027.3.1946_21.peg, BTHUR0005_RS03920, BTHUR0005_RS03910, BTHUR0005_RS03915, BTHUR0005_RS20965, BTHUR0005_RS21515, BTHUR0005_RS18105, BTHUR0005_RS27230, BTHUR0005_RS01865, 527027.3.1103_5.peg